Inorganic Ion Transport and Metabolism in Paenibacillus polymyxa
Subsystem of Paenibacillus_polymyxa_IIF5SW_B3 (RamanLab/Metabolic-Modelling-of-the-ISS-Microbiome), a genome-scale metabolic model of Paenibacillus polymyxa. It holds 5 reactions and 10 genes.
The model file names no subsystems; reactions are grouped by the subsystem or pathway that their identifiers have in BiGG, VMH, KEGG or MetaCyc, so a group may be only a fragment of its pathway.

1. K(+)-importing ATPase, EC 3.6.3.12, 3.6.3.10
   H2O [cytosol] + ATP [cytosol] + K+ [extracellular space] -> ADP [cytosol] + Phosphate [cytosol] + H+ [cytosol] + K+ [cytosol]
   Genes: HUN97_04520 or HUN97_04525 or HUN97_04515
   Rhea 22045; MetaNetX MNXR100657

2. Inorganic phosphate transporter, EC 2.A.20.-.-
   Phosphate [cytosol] + H+ [cytosol] -> Phosphate [extracellular space] + H+ [extracellular space]
   Genes: HUN97_07240
   MetaNetX MNXR102872

3. Mercury (Hg+2) ABC transporter
   H2O [cytosol] + ATP [cytosol] + Hg2+ [cytosol] -> ADP [cytosol] + Phosphate [cytosol] + H+ [cytosol] + Hg2+ [extracellular space]
   Genes: HUN97_23550 and HUN97_19535
   MetaNetX MNXR100623

4. magnesium transport in/out via permease (no H+), EC 1.A.35.-.-
   Mg [cytosol] <-> Mg [extracellular space]
   Genes: HUN97_03380 and HUN97_07225
   MetaNetX MNXR101507

5. thiosulfate transport via ABC system, EC 3.6.3.25
   H2O [cytosol] + ATP [cytosol] + H2S2O3 [extracellular space] -> ADP [cytosol] + Phosphate [cytosol] + H+ [cytosol] + H2S2O3 [cytosol]
   Genes: HUN97_19265 or HUN97_04045
   MetaNetX MNXR104964